# Cardiolipin Biosynthesis CL(14:1(11Z)/15:1(11Z)/15:1(9Z)/16:1(9Z)) (SMP0008958, PW009816)

Organism: Saccharomyces cerevisiae
Category: Metabolite Pathway / Metabolic

## Summary
The biosynthesis of cardiolipin (CL) begins in the endoplasmic reticulum. Glycerone phosphate interacts with an NADPH resulting in the release of NADP and glycerol 3-phosphate. Glycerol 3-phosphate reacts with glycerol-3-phosphate O-acyltransferase resulting in the release of 1-acyl-sn-glycerol 3-phosphate (lysophosphatidic acid or LysoPA). The resulting compound reacts with an acyl-CoA via lysophosphatidate acyltransferase, resulting in the release of a phosphatidic acid (PA or 1,2-diacyl-sn-glycerol 3-phosphate). Phosphatidic acid is transported to the mitochondrial outer membrane. Once in, it gets transported into the mitochondrial inner membrane. The phosphatidic acid reacts with cytidine triphosphate through a phosphatidate cytidyltransferase resulting in the release of a CDP-diacylglycerol (CDP-DG). The resulting compound reacts with a glycerol 3-phosphate through a CDP-diacylglycerol-glycerol-3-phosphate 3-phosphatidyltransferase resulting in the release of cytidine monophosphate and phosphatidylglycerophosphate (PGP). PGP reacts with phosphatidylglycerophosphatase GEP4 resulting in the release of phosphatidylglycerol (PG). PG reacts with a CDP-DG through a cardiolipin synthase resulting in the release of CL and cytidine monophosphate. Cardiolipin remodelling begins with the removal of an acyl chain to form 1-monolysocardiolipin (1-MLCL) via the lipase Cld1p. This is followed by the enzyme Taz1p transferring an acyl chain from a phospholipid (e.g. phosphatidylcholine) to reform cardiolipin.

## Reactions and transport
1. Hydrogen Ion + Glycerone phosphate + NADPH => NADP + Glycerol 3-phosphate
2. (2E)-Hexadecenoyl-CoA + Glycerol 3-phosphate => Coenzyme A + 1-palmitoylglycerol 3-phosphate; catalyst: Glycerol-3-phosphate O-acyltransferase (GPT2, SCT1)
3. Palmityl-CoA + 1-palmitoylglycerol 3-phosphate => Coenzyme A + PA(14:1(11Z)/15:1(11Z)); catalyst: oleoyl-CoA: lysophosphatidate acyltransferase (LOA1, ALE1, TGL4, SLC1, TGL5)
4. Transport: PA(14:1(11Z)/15:1(11Z)) [Mitochondrial Outer Membrane] => PA(14:1(11Z)/15:1(11Z)) [Inner Membrane]; transporter: Ups1/Mdm35p heterodimer (UPS1, MDM35)
5. Transport: PA(14:1(11Z)/15:1(11Z)) [Endoplasmic Reticulum] => PA(14:1(11Z)/15:1(11Z)) [Mitochondrial Outer Membrane]; transporter: ERMES COMPLEX (MMM1, MDM12, MDM10, MDM34)
6. PA(14:1(11Z)/15:1(11Z)) + Cytidine triphosphate + Hydrogen Ion => CDP-DG(14:1(11Z)/15:1(11Z)) + Pyrophosphate; catalyst: Phosphatidate cytidylyltransferase (CDS1, TAM41); EC 2.7.7.41
7. CDP-DG(14:1(11Z)/15:1(11Z)) + Glycerol 3-phosphate => Cytidine monophosphate + PGP(16:0/16:0) + Hydrogen Ion; catalyst: CDP-diacylglycerol--glycerol-3-phosphate 3-phosphatidyltransferase (PGS1); EC 2.7.8.5
8. Water + PGP(16:0/16:0) => PG(16:0/16:0) + Phosphate; catalyst: Phosphatidylglycerophosphatase GEP4, mitochondrial (GEP4); EC 3.1.3.27
9. PG(16:0/16:0) + CDP-DG(15:1(9Z)/16:1(9Z)) => Cytidine monophosphate + Hydrogen Ion + CL(14:1(11Z)/15:1(11Z)/15:1(9Z)/16:1(9Z)); catalyst: Cardiolipin synthase (CMP-forming) (CRD1); EC 2.7.8.41
10. CL(14:1(11Z)/15:1(11Z)/15:1(9Z)/16:1(9Z)) => CL(14:1(11Z)/15:1(11Z)/15:1(9Z)/16:1(9Z)) (the change is not specified)
11. CL(14:1(11Z)/15:1(11Z)/15:1(9Z)/16:1(9Z)) => 1-MLCL(0:0/16:0/16:0/16:0); catalyst: lipase Cldp1 (CENPK1137D_3078)
12. 1-MLCL(0:0/16:0/16:0/16:0) => 2-MLCL(16:0/16:0/16:0/0:0)
13. 2-MLCL(16:0/16:0/16:0/0:0) => 2-MLCL(16:0/16:0/16:0/0:0) (the change is not specified)
14. 2-MLCL(16:0/16:0/16:0/0:0) => CL(14:1(11Z)/15:1(11Z)/15:1(9Z)/16:1(9Z)); catalyst: transacylase Taz1p (CENPK1137D_1833)

## Proteins
Glycerol-3-phosphate O-acyltransferase 2 (GPT2, P36148); Glycerol-3-phosphate O-acyltransferase 1 (SCT1, P32784); acyl-CoA:lyso-phospholipid acyltransferase (ALE1, Q08548); Probable 1-acyl-sn-glycerol-3-phosphate acyltransferase (SLC1, P33333); Lipase 4 (TGL4, P36165); Lysophosphatidic acid:oleoyl-CoA acyltransferase 1 (LOA1, Q06508); Lipase 5 (TGL5, Q12043); CDP-diacylglycerol--glycerol-3-phosphate 3-phosphatidyltransferase (PGS1, P25578); Phosphatidate cytidylyltransferase, mitochondrial (TAM41, P53230); Phosphatidylglycerophosphatase GEP4, mitochondrial (GEP4, P38812); Protein UPS1, mitochondrial (UPS1, Q05776); Mitochondrial distribution and morphology protein 34 (MDM34, P53083); Phosphatidate cytidylyltransferase (CDS1, P38221); Mitochondrial distribution and morphology protein 35 (MDM35, O60200); Maintenance of mitochondrial morphology protein 1 (MMM1, P41800); Mitochondrial distribution and morphology protein 10 (MDM10, P18409); Mitochondrial distribution and morphology protein 12 (MDM12, Q92328); Cardiolipin synthase (CMP-forming) (CRD1, Q07560); lipase Cldp1 (CENPK1137D_3078, N1P9W4); transacylase Taz1p (CENPK1137D_1833, N1NWI7)

## Metabolites
(2E)-Hexadecenoyl-CoA; 1-MLCL(0:0/16:0/16:0/16:0); 1-palmitoylglycerol 3-phosphate; 2-MLCL(16:0/16:0/16:0/0:0); CDP-DG(14:1(11Z)/15:1(11Z)); CDP-DG(15:1(9Z)/16:1(9Z)); CL(14:1(11Z)/15:1(11Z)/15:1(9Z)/16:1(9Z)); Coenzyme A; Cytidine monophosphate; Cytidine triphosphate; Glycerol 3-phosphate; Glycerone phosphate; Hydrogen Ion; NADP; NADPH; PA(14:1(11Z)/15:1(11Z)); PG(16:0/16:0); PGP(16:0/16:0); Palmityl-CoA; Phosphate; Pyrophosphate; Water

## References
PMID 8196651, PMID 7961476, PMID 15210723, PMID 7476212, PMID 8789261, PMID 9169874, PMID 11544256, PMID 8196765, PMID 24374639, PMID 7608137, PMID 1332308, PMID 8972579, PMID 8203164